Purine catabolism in Cutibacterium acnes J139
Subsystem of AGORA2 Cutibacterium acnes J139, a genome-scale metabolic model of Cutibacterium acnes J139, version 2.01. It holds 13 reactions and 14 genes.

reaction | equation | compartment | EC | gene rule | PMID
5aizc decarboxylase | 5-amino-1-(5-phospho-D-ribosyl)imidazole-4-carboxylate + proton → 5-amino-1-(5-phospho-D-ribosyl)imidazole + Carbon dioxide | cytosol | 4.1.1.21 | (HMPREF9206_RS01310 and HMPREF9206_RS01315) or HMPREF9206_RS01310 or HMPREF9206_RS01315 | -
5-Hydroxyisourate amidohydrolase | 5-Hydroxyisourate + Water ⇌ 5-Hydroxy-2-oxo-4-ureido-2,5-dihydro-1H-imidazole-5-carboxylate + proton | cytosol | - | HMPREF9206_RS05550 or WP_002513720.1 | -
Adenosine Deaminase | Adenosine + Water + proton → Inosine + Ammonium | cytosol | 3.5.4.4 | WP_032499890.1 or HMPREF9206_RS00005 | -
Purine-Nucleoside Phosphorylase (Inosine) | Inosine + hydrogenphosphate ⇌ Hypoxanthine + alpha-D-Ribose 1-phosphate | cytosol | 2.4.2.1, 2.4.2.15 | HMPREF9206_RS01235 or WP_002514723.1 | -
Purine-Nucleoside Phosphorylase (Deoxyinosine) | Deoxyinosine + hydrogenphosphate ⇌ 2-Deoxy-D-ribose 1-phosphate + Hypoxanthine | cytosol | 2.4.2.1, 2.4.2.4 | HMPREF9206_RS01235 or WP_002514723.1 | -
Purine-Nucleoside Phosphorylase (Deoxyadenosine) | 2-deoxyadenosine + hydrogenphosphate ⇌ 2-Deoxy-D-ribose 1-phosphate + Adenine | cytosol | 2.4.2.1 | HMPREF9206_RS01235 or WP_002514723.1 | -
Purine-Nucleoside Phosphorylase (Deoxyguanosine) | Deoxyguanosine + hydrogenphosphate ⇌ 2-Deoxy-D-ribose 1-phosphate + Guanine | cytosol | 2.4.2.1, 2.4.2.4 | HMPREF9206_RS01235 or WP_002514723.1 | -
Guanine Deaminase | Guanine + Water + proton → Ammonium + Xanthine | cytosol | 3.5.4.3 | WP_032499890.1 or HMPREF9206_RS00005 | -
Xanthine phosphoribosyltransferase, reversible | Diphosphate + Xanthosine 5-phosphate ⇌ 5-Phospho-alpha-D-ribose 1-diphosphate + Xanthine | cytosol | 2.4.2.22, 2.4.2.8 | HMPREF9206_RS08820 or HMPREF9206_RS04045 | -
Purine-Nucleoside Phosphorylase (Guanosine) | Guanosine + hydrogenphosphate ⇌ Guanine + alpha-D-Ribose 1-phosphate | cytosol | 2.4.2.1, 2.4.2.15 | HMPREF9206_RS01235 or WP_002514723.1 | -
Purine nucleoside:orthophosphate ribosyltransferase | Nebularine + hydrogenphosphate ⇌ Purine + alpha-D-Ribose 1-phosphate | cytosol | - | WP_002514723.1 | -
adenosine hydrolase | Adenosine + Water → Adenine + D-ribose | cytosol | 3.2.2.8 | HMPREF9206_RS0111275 | -
5-Nucleotidase (IMP) | Water + IMP → Inosine + hydrogenphosphate | cytosol | 3.1.3.5, 3.1.3.99 | HMPREF9206_RS02080 or HMPREF9206_RS02075 or HMPREF9206_RS02070 | -